A KEGG organism pathway
Organism: Cellvibrio sp. PSBB023 (Prokaryotes > Bacteria > other Gammaproteobacteria > Cellvibrio)
The steps and any description are KEGG's general ones. This genome's genes are matched to them by orthology.

## Reaction sequence 1
1) L-Glutamate => L-Glutamyl-tRNA(Glu). tRNA(Glu) + L-Glutamate + ATP <=> L-Glutamyl-tRNA(Glu) + Diphosphate + AMP (R05578, EC 6.1.1.17). Catalysed by glutamyl-tRNA synthetase: B0D95_02035.
2) L-Glutamyl-tRNA(Glu) => (S)-4-Amino-5-oxopentanoate. L-Glutamyl-tRNA(Glu) + NADPH + H+ <=> (S)-4-Amino-5-oxopentanoate + tRNA(Glu) + NADP+ (R04109, EC 1.2.1.70). Catalysed by glutamyl-tRNA reductase: B0D95_19015.
3) (S)-4-Amino-5-oxopentanoate => 5-Aminolevulinate. 5-Aminolevulinate <=> (S)-4-Amino-5-oxopentanoate (R02272, EC 5.4.3.8). Catalysed by glutamate-1-semialdehyde 2,1-aminomutase: B0D95_11040.
4) 5-Aminolevulinate => Porphobilinogen. 2 5-Aminolevulinate <=> Porphobilinogen + 2 H2O (R00036, EC 4.2.1.24). Catalysed by porphobilinogen synthase: B0D95_04920, B0D95_19440.
5) Porphobilinogen => Hydroxymethylbilane. 4 Porphobilinogen + H2O <=> Hydroxymethylbilane + 4 Ammonia (R00084, EC 2.5.1.61). Catalysed by hydroxymethylbilane synthase: B0D95_16250.
6) Hydroxymethylbilane => Uroporphyrinogen III. Hydroxymethylbilane <=> Uroporphyrinogen III + H2O (R03165, EC 4.2.1.75). Catalysed by uroporphyrinogen-III synthase: B0D95_16255.
7) Uroporphyrinogen III => Coproporphyrinogen III. Uroporphyrinogen III <=> Coproporphyrinogen III + 4 CO2 (R03197, EC 4.1.1.37). Catalysed by uroporphyrinogen decarboxylase: B0D95_11555.
8) Coproporphyrinogen III => Protoporphyrinogen IX. Coproporphyrinogen III + Oxygen <=> Protoporphyrinogen IX + 2 CO2 + 2 H2O (R03220, EC 1.3.3.3). Catalysed by coproporphyrinogen III oxidase: B0D95_13605. Alternatively: Coproporphyrinogen III + 2 S-Adenosyl-L-methionine <=> Protoporphyrinogen IX + 2 CO2 + 2 L-Methionine + 2 5'-Deoxyadenosine (R06895, EC 1.3.98.3). Catalysed by oxygen-independent coproporphyrinogen III oxidase: B0D95_01020.
9) Protoporphyrinogen IX => Protoporphyrin. Protoporphyrinogen IX + 3 Acceptor <=> Protoporphyrin + 3 Reduced acceptor (R12605, EC 1.3.99.-). Catalysed by protoporphyrinogen IX oxidase: B0D95_11030.
10) Protoporphyrin => Heme. Protoporphyrin + Fe2+ <=> Heme + 2 H+ (R00310, EC 4.98.1.1). Catalysed by protoporphyrin/coproporphyrin ferrochelatase: B0D95_13390.

## Reaction sequence 2
1) L-Glutamyl-tRNA(Glu) => (S)-4-Amino-5-oxopentanoate. Reaction R04109 (B0D95_19015), as in step 2 of reaction sequence 1.
2) (S)-4-Amino-5-oxopentanoate => 5-Aminolevulinate. Reaction R02272 (B0D95_11040), as in step 3 of reaction sequence 1.
3) 5-Aminolevulinate => Porphobilinogen. Reaction R00036 (B0D95_04920, B0D95_19440), as in step 4 of reaction sequence 1.
4) Porphobilinogen => Hydroxymethylbilane. Reaction R00084 (B0D95_16250), as in step 5 of reaction sequence 1.
5) Hydroxymethylbilane => Uroporphyrinogen III. Reaction R03165 (B0D95_16255), as in step 6 of reaction sequence 1.
6) Uroporphyrinogen III => Precorrin 2. 2 S-Adenosyl-L-methionine + Uroporphyrinogen III <=> 2 S-Adenosyl-L-homocysteine + Precorrin 2 (R03194, EC 2.1.1.107). Catalysed by uroporphyrin-III C-methyltransferase / precorrin-2 dehydrogenase / sirohydrochlorin ferrochelatase: B0D95_07735; uroporphyrin-III C-methyltransferase: B0D95_12670; uroporphyrin-III C-methyltransferase: B0D95_16260.
7) Precorrin 2 => Sirohydrochlorin. Precorrin 2 + NAD+ <=> Sirohydrochlorin + NADH + H+ (R03947, EC 1.3.1.76). Catalysed by uroporphyrin-III C-methyltransferase / precorrin-2 dehydrogenase / sirohydrochlorin ferrochelatase: B0D95_07735.
8) Sirohydrochlorin => Siroheme. Siroheme + 2 H+ <=> Fe2+ + Sirohydrochlorin (R02864, EC 4.99.1.4). Catalysed by uroporphyrin-III C-methyltransferase / precorrin-2 dehydrogenase / sirohydrochlorin ferrochelatase: B0D95_07735.

## Reaction sequence 3 (genes listed for only part of it)
1) Cob(II)yrinate a,c diamide => Adenosyl cobyrinate a,c diamide. 2 ATP + 2 Cob(II)yrinate a,c diamide + [Reduced NADPH---hemoprotein reductase] <=> 2 Triphosphate + 2 Adenosyl cobyrinate a,c diamide + [Oxidized NADPH---hemoprotein reductase] (R12184, EC 2.5.1.17). Catalysed by cob(I)alamin adenosyltransferase: B0D95_08230.
2) Adenosyl cobyrinate a,c diamide => Adenosyl cobyrinate hexaamide. Adenosyl cobyrinate a,c diamide + 4 L-Glutamine + 4 ATP + 4 H2O <=> Adenosyl cobyrinate hexaamide + 4 L-Glutamate + 4 Orthophosphate + 4 ADP (R05225, EC 6.3.5.10). Catalysed by adenosylcobyric acid synthase: B0D95_08215.
3) Adenosyl cobyrinate hexaamide => Adenosyl cobinamide. Reaction R07302. No gene is listed for this step.
4) Adenosyl cobinamide => Adenosyl cobinamide phosphate. Adenosyl cobinamide + ATP <=> Adenosyl cobinamide phosphate + ADP (R05221, EC 2.7.1.156). Catalysed by adenosylcobinamide kinase / adenosylcobinamide-phosphate guanylyltransferase: B0D95_00750. Alternatively: Adenosyl cobinamide + GTP <=> Adenosyl cobinamide phosphate + GDP (R06558, EC 2.7.1.156). Catalysed by adenosylcobinamide kinase / adenosylcobinamide-phosphate guanylyltransferase: B0D95_00750.
5) Adenosyl cobinamide phosphate => Adenosine-GDP-cobinamide. Adenosyl cobinamide phosphate + GTP <=> Adenosine-GDP-cobinamide + Diphosphate (R05222, EC 2.7.7.62). Catalysed by adenosylcobinamide kinase / adenosylcobinamide-phosphate guanylyltransferase: B0D95_00750.
6) New starting compound: Dimethylbenzimidazole => N1-(5-Phospho-alpha-D-ribosyl)-5,6-dimethylbenzimidazole. Nicotinate D-ribonucleotide + Dimethylbenzimidazole <=> Nicotinate + N1-(5-Phospho-alpha-D-ribosyl)-5,6-dimethylbenzimidazole + H+ (R04148, EC 2.4.2.21). Catalysed by nicotinate-nucleotide--dimethylbenzimidazole phosphoribosyltransferase: B0D95_00760.
7) N1-(5-Phospho-alpha-D-ribosyl)-5,6-dimethylbenzimidazole => alpha-Ribazole. N1-(5-Phospho-alpha-D-ribosyl)-5,6-dimethylbenzimidazole + H2O <=> alpha-Ribazole + Orthophosphate (R04594, EC 3.1.3.73). Catalysed by alpha-ribazole phosphatase: B0D95_00745.
8) Adenosine-GDP-cobinamide + alpha-Ribazole => Cobamide coenzyme. Cobamide coenzyme + GMP <=> Adenosine-GDP-cobinamide + alpha-Ribazole (R05223, EC 2.7.8.26). Catalysed by adenosylcobinamide-GDP ribazoletransferase: B0D95_00755.

## Further reactions
- Coproporphyrin III => Fe-coproporphyrin III. Fe-coproporphyrin III + 2 H+ <=> Coproporphyrin III + Fe2+ (R11329, EC 4.99.1.9). Catalysed by protoporphyrin/coproporphyrin ferrochelatase: B0D95_13390.
- Cob(I)yrinate a,c diamide => Adenosyl cobyrinate a,c diamide. Cob(I)yrinate a,c diamide + ATP <=> Adenosyl cobyrinate a,c diamide + Triphosphate (R05220, EC 2.5.1.17). Catalysed by cob(I)alamin adenosyltransferase: B0D95_08230.
- Uroporphyrinogen I => Coproporphyrinogen I. Uroporphyrinogen I <=> Coproporphyrinogen I + 4 CO2 (R04972, EC 4.1.1.37). Catalysed by uroporphyrinogen decarboxylase: B0D95_11555.
- Fe2+ => Fe3+. Oxygen + 4 Fe2+ + 4 H+ <=> 4 Fe3+ + 2 H2O (R00078, EC 1.16.3.1). Catalysed by bacterioferritin: B0D95_07945, B0D95_10135.
- Heme => Heme O. Heme + H2O + trans,trans-Farnesyl diphosphate <=> Heme O + Diphosphate (R07411, EC 2.5.1.141). Catalysed by heme o synthase: B0D95_11060.
- Heme O => Heme A. Heme O + H2O + 2 Acceptor <=> Heme A + 2 Reduced acceptor (R07412, EC 1.17.99.9). Catalysed by heme a synthase: B0D95_11065.
- Heme => Biliverdin-IX-delta + Fe2+. Heme + 3 Reduced acceptor + 3 Oxygen <=> Biliverdin-IX-delta + CO + Fe2+ + 3 Acceptor + 3 H2O (R11816, EC 1.14.99.58). Catalysed by heme oxygenase (biliverdin-IX-beta and delta-forming): B0D95_05540.
- Heme => Biliverdin-IX-beta + Fe2+. Heme + 3 Reduced acceptor + 3 Oxygen <=> Biliverdin-IX-beta + CO + Fe2+ + 3 Acceptor + 3 H2O (R11817, EC 1.14.99.58). Catalysed by heme oxygenase (biliverdin-IX-beta and delta-forming): B0D95_05540.
- Cob(I)alamin => Cobamide coenzyme. ATP + Cob(I)alamin <=> Triphosphate + Cobamide coenzyme (R01492, EC 2.5.1.17). Catalysed by cob(I)alamin adenosyltransferase: B0D95_08230.
- Cobinamide => Adenosyl cobinamide. ATP + Cobinamide <=> Triphosphate + Adenosyl cobinamide (R07268, EC 2.5.1.17). Catalysed by cob(I)alamin adenosyltransferase: B0D95_08230.

The pathway described above: Porphyrin metabolism - Cellvibrio sp. PSBB023
KEGG pathway ceb00860
Class: Metabolism > Metabolism of cofactors and vitamins

Porphyrins are a group of chemical compounds with the backbone ring structure consisting of four linked pyrrole units. Metal complexes of porphyrins, as well as those of corrinoids with the one-carbon shorter ring structure, play important biological roles. They include iron-containing heme, magnesium-containing chlorophyll, nickel-containing coenzyme F430 and cobalt-containing cobamide (such as vitamin B12 coenzyme) as shown in this map.

## Modules complete in this genome
- Heme biosynthesis, plants and bacteria, glutamate => heme (M00121)
- Siroheme biosynthesis, glutamyl-tRNA => siroheme (M00846)
